Path2Models BMID000000141234: Dioxin degradation
Organism: Thermoanaerobacter tengcongensis (strain DSM 15242 / JCM 11007 / NBRC 100824 / MB4)
1 reaction.
The model assigns no subsystems; reactions are grouped by the KEGG pathway of their KEGG reaction, so a group may be only a fragment of its pathway. Arrows are two-way because the pipeline did not curate directions.

1. acetaldehyde:NAD+ oxidoreductase (CoA-acetylating) (MNXR353_i), EC 1.2.1.10
   H(+) + NADH(2-) + acetyl-CoA(4-) ⇌ CoA + acetaldehyde + NAD(+)  (intracellular)